Pathway: Phosphotransferase system (PTS) - Bartonella henselae BM1374165
KEGG pathway bhs02060
Organism: Bartonella henselae BM1374165 (Prokaryotes > Bacteria > Alphaproteobacteria > Bartonella)
Projected from a reference pathway through KEGG orthologs, so not all of it need apply to this organism.
Class: Environmental Information Processing > Membrane transport

The phosphoenolpyruvate (PEP)-dependent phosphotransferase system (PTS) is a major mechanism used by bacteria for uptake of carbohydrates, particularly hexoses, hexitols, and disaccharides, where the source of energy is from PEP. The PTS consists of two general components, enzyme I (EI) and histidine phosphocarrier protein (HPr), and of membrane-bound sugar specific permeases (enzymes II). Each enzyme II (EII) complex consists of one or two hydrophobic integral membrane domains (domains C and D) and two hydrophilic domains (domains A and B). EII complexes may exist as distinct proteins or as a single multidomain protein. The PTS catalyzes the uptake of carbohydrates and their conversion into their respective phosphoesters during transport. There are four successive phosphoryl transfers in the PTS. Initial autophosphorylation of EI, using PEP as a substrate, is followed by transfer of the phosphoryl group from EI to HPr. EIIA catalyzes the self-phosphoryl transfer from HPr after which the phosphoryl group is transferred to histidine or cysteine residues of EIIB. The sugar is transported through the membrane-bound EIIC and is phosphorylated by the appropriate sugar-specific EIIB.

Interactions and regulation (reference wiring, genes placed by orthology):
ptsH activates BM1374165_00060 [manXa] by phosphorylation.
BM1374165_00060 [manXa] is linked to D-Mannose 6-phosphate (relation type not given).
D-Mannose is linked to BM1374165_00060 [manXa] (relation type not given).
Nitrogen is linked to ptsN (relation type not given).

Genes:
ptsH (BM1374165_00059): phosphocarrier protein [K02784]
BM1374165_00060: PTS system component IIA [K02793; EC 2.7.1.191]
fruB (BM1374165_00147): multiphosphoryl transfer protein FruB [K23993; EC 2.7.3.9, 2.7.1.202]
ptsN (BM1374165_00019): nitrogen regulatory IIA protein [K02806; EC 2.7.1.-]
